Lactobacillus_SEED_model (SystemsBioinformatics/pub-data): genome-scale metabolic model of an organism or community that the file does not name
File MS1.mat in the GitHub repository SystemsBioinformatics/pub-data.

The model has 1267 reactions, 1278 metabolites and 766 genes. Metabolites by compartment: cytosol_0 1176, extracellular_0 102.
The model file names no subsystems; reactions are grouped by the subsystem or pathway that their identifiers have in BiGG, VMH, KEGG or MetaCyc, so a group may be only a fragment of its pathway.

Subsystems (reactions, genes):
- Reactions with no subsystem: 360, 282
- Transport: 123, 148
- Exchange and demand reactions: 105, 0
- Pyrimidine metabolism: 56, 41
- Purine metabolism: 49, 43
- Fatty acid biosynthesis: 25, 7
- Glycolysis / Gluconeogenesis: 22, 44
- Glycine, serine and threonine metabolism: 22, 34
- Arginine and proline metabolism: 21, 23
- Cysteine and methionine metabolism: 18, 19
- Pentose phosphate pathway: 18, 30
- Porphyrin and chlorophyll metabolism: 17, 4
- Galactose metabolism: 16, 22
- Amino sugar and nucleotide sugar metabolism: 16, 21
- Phenylalanine, tyrosine and tryptophan biosynthesis: 16, 17
- Alanine, aspartate and glutamate metabolism: 15, 21
- Histidine metabolism: 15, 15
- Pentose and glucuronate interconversions: 13, 18
- Pantothenate and CoA biosynthesis: 11, 7
- Glycerophospholipid metabolism: 11, 13
- One carbon pool by folate: 11, 8
- Folate biosynthesis: 10, 8
- Starch and sucrose metabolism: 10, 15
- Pyruvate metabolism: 10, 22
- Propanoate metabolism: 9, 17
- Terpenoid backbone biosynthesis: 9, 12
- Vitamin B6 metabolism: 9, 6
- Fructose and mannose metabolism: 9, 13
- Sphingolipid metabolism: 8, 5
- Streptomycin biosynthesis: 8, 9
- Thiamine metabolism: 8, 7
- Glyoxylate and dicarboxylate metabolism: 8, 7
- Nicotinate and nicotinamide metabolism: 8, 9
- Peptidoglycan biosynthesis: 7, 5
- Lysine biosynthesis: 7, 5
- Naphthalene degradation: 7, 7
- Ubiquinone and other terpenoid-quinone biosynthesis: 7, 8
- Primary bile acid biosynthesis: 6, 6
- Riboflavin metabolism: 6, 5
- Anthocyanin biosynthesis: 6, 1
- Glutathione metabolism: 5, 6
- Tyrosine metabolism: 5, 13
- beta-Alanine metabolism: 5, 5
- Aminobenzoate degradation: 5, 4
- Atrazine degradation: 4, 3
- Geraniol degradation: 4, 3
- Retinol metabolism: 4, 6
- Carbon fixation in photosynthetic organisms: 4, 9
- Glycerolipid metabolism: 4, 9
- Methane metabolism: 3, 5
- Phenylalanine metabolism: 3, 4
- Phosphonate and phosphinate metabolism: 3, 3
- Taurine and hypotaurine metabolism: 3, 7
- Inositol phosphate metabolism: 3, 2
- Lysine degradation: 3, 2
- Valine, leucine and isoleucine degradation: 3, 1
- Drug metabolism - other enzymes: 3, 3
- Drug metabolism - cytochrome P450: 3, 5
- Tryptophan metabolism: 3, 3
- Benzoate degradation: 3, 2
- D-Glutamine and D-glutamate metabolism: 3, 3
- Limonene and pinene degradation: 2, 2
- Ascorbate and aldarate metabolism: 2, 2
- Steroid biosynthesis: 2, 1
- Arachidonic acid metabolism: 2, 1
- Ether lipid metabolism: 2, 1
- superpathway of chorismate metabolism: 2, 2
- Polycyclic aromatic hydrocarbon degradation: 2, 2
- Chloroalkane and chloroalkene degradation: 2, 5
- L-lysine biosynthesis V: 2, 3
- Fatty Acid Degradation: 2, 5
- D-Alanine metabolism: 2, 2
- aerobic respiration I (cytochrome c): 2, 3
- Carotenoid biosynthesis: 2, 2
- Glycosphingolipid biosynthesis - ganglio series: 2, 2
- Zeatin biosynthesis: 2, 1
- Biosynthesis of siderophore group nonribosomal peptides: 1, 1
- S-adenosyl-L-methionine cycle I: 1, 1
- superpathway of purines degradation in plants: 1, 1
- homospermidine biosynthesis: 1, 1
- (aminomethyl)phosphonate degradation: 1, 1
- Tropane, piperidine and pyridine alkaloid biosynthesis: 1, 1
- 2-deoxy-D-glucose 6-phosphate degradation: 1, 1
- pyruvate fermentation to opines: 1, 2
- L-proline biosynthesis II (from arginine): 1, 4
- poly(ribitol phosphate) wall teichoic acid biosynthesis I (B. subtilis): 1, 1
- fructan biosynthesis: 1, 2
- glycerol degradation I: 1, 5
- citrate lyase activation: 1, 1
- Clavulanic acid biosynthesis: 1, 2
- Synthesis and degradation of ketone bodies: 1, 1
- 1,3-propanediol biosynthesis (engineered): 1, 1
- Lipoic acid metabolism: 1, 2
- succinoglycan biosynthesis: 1, 3
- Selenocompound metabolism: 1, 1
- Flavone and flavonol biosynthesis: 1, 2
- Butanoate metabolism: 1, 1
- rubber biosynthesis: 1, 1
- Nitrogen metabolism: 1, 1
- Biotin metabolism: 1, 2
- sophoraflavanone G biosynthesis: 1, 1
- galactitol degradation: 1, 1
- glycerol degradation V: 1, 4
- heterolactic fermentation: 1, 2
- ATP biosynthesis: 1, 5
- Penicillin and cephalosporin biosynthesis: 1, 1
- Citrate cycle (TCA cycle): 1, 1
- Lipopolysaccharide biosynthesis: 1, 1
- superpathway of methylglyoxal degradation: 1, 2
- dibenzothiophene desulfurization: 1, 4
- lactose degradation II: 1, 1
- Cyanoamino acid metabolism: 1, 1
- ophiobolin F biosynthesis: 1, 3
- Metabolism of xenobiotics by cytochrome P450: 1, 5
- L-methionine salvage from L-homocysteine: 1, 1
- Sesquiterpenoid and triterpenoid biosynthesis: 1, 1
- Carbon fixation pathways in prokaryotes: 1, 1
- Styrene degradation: 1, 1
- C5-Branched dibasic acid metabolism: 1, 1
- sedoheptulose bisphosphate bypass: 1, 3
- pentose phosphate pathway (oxidative branch) I: 1, 1
- superpathway of pentose and pentitol degradation: 1, 1
- L-leucine degradation I: 1, 0
- L-isoleucine degradation I: 1, 0
- enterobacterial common antigen biosynthesis: 1, 0

Biomass reaction GramPositiveBiomass auto biomass: 41.257 H+ + 41.2914 ATP + 0.409331 Glycine + 0.00793966 GSH + 0.148326 L-Aspartate + 0.216753 L-Serine + 0.00793966 CoA + 0.261005 L-Glutamate + 0.056954 L-Cysteine + 0.00793966 NAD + 0.0134367 dCTP + 0.00793966 TPP + 0.00793966 ACP + DNA replication + 0.00793966 Ubiquinone-8 + 0.0261242 CTP + 0.00793966 10-Formyltetrahydrofolate + 0.00793966 NADP + 0.0282247 UTP + 0.00793966 Putrescine + 0.00793966 Spermidine + 0.00793966 5-Methyltetrahydrofolate + 0.00793966 S-Adenosyl-L-methionine + 0.0134367 dATP + 0.176189 L-Phenylalanine + 0.00793966 Pyridoxal phosphate + 0.113498 L-Methionine + 0.261005 L-Glutamine + 0.148326 L-Asparagine + 0.267561 L-Alanine + 0.00793966 Menaquinone 8 + 0.00793966 2-Demethylmenaquinone 8 + 0.00793966 Cu2+ + 0.00793966 Tetrahydrofolate + 0.193398 L-Arginine + 0.00793966 Riboflavin + 0.34746 L-Leucine + 0.0134367 TTP + 0.161028 L-Proline + 0.0424026 GTP + 0.0134367 dGTP + 0.00793966 Fe2+ + 0.11104 L-Tyrosine + 0.00180606 Isoheptadecanoyllipoteichoic acid (n=24), linked, unsubstituted + 0.00180606 Stearoyllipoteichoic acid (n=24), linked, unsubstituted + 0.270429 L-Isoleucine + 0.00793966 Zn2+ + 0.323695 L-Lysine + 0.186842 L-Threonine + RNA transcription + 0.00180606 Anteisoheptadecanoyllipoteichoic acid (n=24), linked, unsubstituted + 0.00180606 Anteisoheptadecanoyllipoteichoic acid (n=24), linked, glucose substituted + 0.00180606 glycerol teichoic acid (n=45), linked, glucose substituted + Protein biosynthesis + 0.0544956 L-Tryptophan + 0.0819482 L-Histidine + 0.00793966 Mg + 0.00793966 K+ + 0.00180606 glycerol teichoic acid (n=45), linked, unsubstituted + 0.00793966 fe3 + 0.00793966 Mn2+ + 0.00793966 Co2+ + 0.307716 L-Valine + 0.00180606 Isoheptadecanoyllipoteichoic acid (n=24), linked, glucose substituted + 0.00180606 Isoheptadecanoyllipoteichoic acid (n=24), linked, D-alanine substituted + 0.00793966 FAD + 0.00180606 Bactoprenyl diphosphate + 0.00180606 Peptidoglycan polymer (n subunits) + 0.00180606 Stearoyllipoteichoic acid (n=24), linked, glucose substituted + 0.00793966 Heme + 0.00180606 Anteisoheptadecanoyllipoteichoic acid (n=24), linked, D-alanine substituted + 0.00180606 Stearoyllipoteichoic acid (n=24), linked, D-alanine substituted + 0.00180606 glycerol teichoic acid (n=45), linked, D-ala substituted + 0.00858713 Stearoylcardiolipin (B. subtilis) + 0.00858713 Diisoheptadecanoylphosphatidylglycerol + 0.00858713 Phosphatidylglycerol dioctadecanoyl + 0.00858713 Dianteisoheptadecanoylphosphatidylglycerol + 0.00180606 Stearoyllipoteichoic acid (n=24), linked, N-acetyl-D-glucosamine + 0.00793966 Ca2+ + 0.00858713 phosphatidylethanolamine dioctadecanoyl + 0.00793966 Calomide + 0.00793966 Siroheme + 0.00858713 Isoheptadecanoylcardiolipin (B. subtilis) + 0.00180606 Anteisoheptadecanoyllipoteichoic acid (n=24), linked, N-acetyl-D-glucosamine + 0.00180606 tcam + 0.00858713 Dianteisoheptadecanoylphosphatidylethanolamine + 0.00858713 Diisoheptadecanoylphosphatidylethanolamine + 0.00180606 Isoheptadecanoyllipoteichoic acid (n=24), linked, N-acetyl-D-glucosamine + 0.00793966 Sulfate + 0.00858713 Anteisoheptadecanoylcardiolipin (B. subtilis) + 0.00793966 Cl- => 0.184893 PPi + 41.257 ADP + 41.2491 Phosphate + 45.354 H2O + 0.00722423 Peptidoglycan polymer (n-1 subunits) + 0.00793966 Dimethylbenzimidazole + 0.00793966 Cobinamide + 0.00793966 apo-ACP + Biomass